One subsystem of Path2Models BMID000000142226, a genome-scale metabolic model of Azoarcus sp. KH32C: 1 reaction and 1 gene.
The model assigns no subsystems; reactions are grouped by the KEGG pathway of their KEGG reaction, so a group may be only a fragment of its pathway. Arrows are two-way because the pipeline did not curate directions.

1. delta2-isopentenyl-diphosphate:tRNA isopentenyltransferase, EC 2.5.1.75, 2.5.1.8
   Dimethylallyl diphosphate + polynucleotide ⇌ diphosphate(3-) + tRNA containing 6-isopentenyladenosine  (intracellular)
   Genes: AZKH_3449

Subsystem: Zeatin biosynthesis